# Microbial metabolism in diverse environments - Francisella philomiragia GA01-2801
KEGG pathway fpj01120
Organism: Francisella philomiragia GA01-2801 (Prokaryotes > Bacteria > other Gammaproteobacteria > Francisella)
Genes are placed on KEGG's reference pathway by orthology. The organism may not use every step.
Class: Pathway map

[Pentose phosphate pathway, non-oxidative phase, fructose-6P => ribose-5P (module M00007, complete in this genome)]
Step 1: D-Fructose 6-phosphate + D-Glyceraldehyde 3-phosphate <=> D-Erythrose 4-phosphate + D-Xylulose 5-phosphate (R01067, EC 2.2.1.1). Catalysed by transketolase: tkt (LA02_1026).
Step 2: D-Erythrose 4-phosphate + D-Fructose 6-phosphate <=> Sedoheptulose 7-phosphate + D-Glyceraldehyde 3-phosphate. Sedoheptulose 7-phosphate + D-Glyceraldehyde 3-phosphate <=> D-Erythrose 4-phosphate + D-Fructose 6-phosphate (R08575, EC 2.2.1.2). Catalysed by transaldolase: tal (LA02_1377).
Step 3: Sedoheptulose 7-phosphate + D-Glyceraldehyde 3-phosphate <=> D-Ribose 5-phosphate + D-Xylulose 5-phosphate (R01641, EC 2.2.1.1). Catalysed by transketolase: tkt.
Step 4: D-Xylulose 5-phosphate <=> D-Ribulose 5-phosphate. D-Ribulose 5-phosphate <=> D-Xylulose 5-phosphate (R01529, EC 5.1.3.1). Catalysed by ribulose-phosphate 3-epimerase: rpe (LA02_1148).
Step 5: D-Ribulose 5-phosphate <=> D-Ribose 5-phosphate. D-Ribose 5-phosphate <=> D-Ribulose 5-phosphate (R01056, EC 5.3.1.6). Catalysed by ribose 5-phosphate isomerase A: rpiA (LA02_1194).

[Phosphate acetyltransferase-acetate kinase pathway, acetyl-CoA => acetate (module M00579, complete in this genome)]
Step 1: Acetyl-CoA <=> Acetyl phosphate. Acetyl-CoA + Orthophosphate <=> CoA + Acetyl phosphate (R00230, EC 2.3.1.8). Catalysed by phosphate acetyltransferase: pta (LA02_577).
Step 2: Acetyl phosphate <=> Acetate. ATP + Acetate <=> ADP + Acetyl phosphate (R00315, EC 2.7.2.1). Catalysed by acetate kinase: ackA (LA02_576).

[CAM (Crassulacean acid metabolism), dark (module M00168, complete in this genome)]
Step 1: Phosphoenolpyruvate + CO2 <=> Oxaloacetate. Orthophosphate + Oxaloacetate <=> H2O + Phosphoenolpyruvate + CO2 (R00345, EC 4.1.1.31). Catalysed by phosphoenolpyruvate carboxylase: LA02_228.
Step 2: Oxaloacetate <=> (S)-Malate. (S)-Malate + NAD+ <=> Oxaloacetate + NADH + H+ (R00342, EC 1.1.1.37). Catalysed by malate dehydrogenase: mdh (LA02_1316).

[Reductive pentose phosphate cycle (Calvin cycle) (module M00165, partly present)]
Step 1: CO2 + D-Ribulose 1,5-bisphosphate <=> 3-Phospho-D-glycerate. Reaction R00024. No gene is listed for this step.
Step 2: 3-Phospho-D-glycerate <=> 3-Phospho-D-glyceroyl phosphate. ATP + 3-Phospho-D-glycerate <=> ADP + 3-Phospho-D-glyceroyl phosphate (R01512, EC 2.7.2.3). Catalysed by phosphoglycerate kinase: LA02_1028.
Step 3: 3-Phospho-D-glyceroyl phosphate <=> D-Glyceraldehyde 3-phosphate. D-Glyceraldehyde 3-phosphate + Orthophosphate + NAD+ <=> 3-Phospho-D-glyceroyl phosphate + NADH + H+ (R01061, EC 1.2.1.12). Catalysed by glyceraldehyde 3-phosphate dehydrogenase (phosphorylating): gap (LA02_1027).
Step 4: D-Glyceraldehyde 3-phosphate <=> Glycerone phosphate (R01015, EC 5.3.1.1). Catalysed by triosephosphate isomerase (TIM): tpiA (LA02_274).
Step 5: D-Glyceraldehyde 3-phosphate + Glycerone phosphate <=> D-Fructose 1,6-bisphosphate. D-Fructose 1,6-bisphosphate <=> Glycerone phosphate + D-Glyceraldehyde 3-phosphate (R01068, EC 4.1.2.13). Catalysed by fructose-bisphosphate aldolase, class II: fba (LA02_1030).
Step 6: D-Fructose 1,6-bisphosphate <=> D-Fructose 6-phosphate. Reaction R00762. No gene is listed for this step.
Step 7: D-Fructose 6-phosphate + D-Glyceraldehyde 3-phosphate <=> D-Erythrose 4-phosphate + D-Xylulose 5-phosphate. Reaction R01067 (tkt), as in step 1 of module M00007.
Step 8: D-Erythrose 4-phosphate + Glycerone phosphate <=> Sedoheptulose 1,7-bisphosphate. Sedoheptulose 1,7-bisphosphate <=> Glycerone phosphate + D-Erythrose 4-phosphate (R01829, EC 4.1.2.13). Catalysed by fructose-bisphosphate aldolase, class II: fba.
Step 9: From the product of step 7: D-Erythrose 4-phosphate + D-Fructose 6-phosphate <=> Sedoheptulose 7-phosphate + D-Glyceraldehyde 3-phosphate. Reaction R08575 (tal), as in step 2 of module M00007.
Step 10: From the product of step 8: Sedoheptulose 1,7-bisphosphate <=> Sedoheptulose 7-phosphate. Reaction R01845. No gene is listed for this step.
Step 11: Sedoheptulose 7-phosphate + D-Glyceraldehyde 3-phosphate <=> D-Ribose 5-phosphate + D-Xylulose 5-phosphate. Reaction R01641 (tkt), as in step 3 of module M00007.
Step 12: D-Ribose 5-phosphate <=> D-Ribulose 5-phosphate. Reaction R01056 (rpiA), as in step 5 of module M00007.
Step 13: From the product of step 11: D-Xylulose 5-phosphate <=> D-Ribulose 5-phosphate. Reaction R01529 (rpe), as in step 4 of module M00007.
Step 14: D-Ribulose 5-phosphate <=> D-Ribulose 1,5-bisphosphate. Reaction R01523. No gene is listed for this step.

[Reductive citrate cycle (Arnon-Buchanan cycle) (module M00173, partly present)]
Step 1: Acetyl-CoA <=> Pyruvate. Reaction R01196 or R10866. No gene is listed for this step.
Step 2: Pyruvate <=> Phosphoenolpyruvate. ATP + Pyruvate + Orthophosphate <=> AMP + Phosphoenolpyruvate + Diphosphate (R00206, EC 2.7.9.1). Catalysed by pyruvate, orthophosphate dikinase: ppdK (LA02_508).
Step 3: Phosphoenolpyruvate <=> Oxaloacetate. Reaction R00345 (LA02_228), as in step 1 of module M00168.
Step 4: Oxaloacetate <=> (S)-Malate. Reaction R00342 (mdh), as in step 2 of module M00168.
Step 5: (S)-Malate <=> Fumarate. (S)-Malate <=> Fumarate + H2O (R01082, EC 4.2.1.2). Catalysed by fumarate hydratase, class I: LA02_101; fumarate hydratase, class II: fumC (LA02_219).
Step 6: Fumarate <=> Succinate. Quinone + Succinate <=> Hydroquinone + Fumarate (R02164, EC 1.3.5.1). Catalysed by succinate dehydrogenase flavoprotein subunit: sdhA (LA02_280); succinate dehydrogenase iron-sulfur subunit: LA02_279; succinate dehydrogenase cytochrome b subunit: sdhC (LA02_282); succinate dehydrogenase membrane anchor subunit: sdhD (LA02_281).
Step 7: Succinate <=> Succinyl-CoA. ATP + Succinate + CoA <=> ADP + Orthophosphate + Succinyl-CoA (R00405, EC 6.2.1.5). Catalysed by succinyl-CoA synthetase alpha subunit: sucD (LA02_1857); succinyl-CoA synthetase beta subunit: sucC (LA02_1856).
Step 8: Succinyl-CoA <=> 2-Oxoglutarate. Reaction R01197. No gene is listed for this step.
Step 9: 2-Oxoglutarate <=> Isocitrate. Isocitrate + NADP+ <=> 2-Oxoglutarate + CO2 + NADPH + H+ (R00267, EC 1.1.1.42). Catalysed by isocitrate dehydrogenase: LA02_859.
Step 10: Isocitrate <=> cis-Aconitate. Isocitrate <=> cis-Aconitate + H2O (R01900, EC 4.2.1.3). Catalysed by aconitate hydratase: acnA (LA02_640).
Step 11: cis-Aconitate <=> Citrate. Citrate <=> cis-Aconitate + H2O (R01325, EC 4.2.1.3). Catalysed by aconitate hydratase: acnA.
Step 12: Citrate <=> (3S)-Citryl-CoA. Reaction R01322. No gene is listed for this step.
Step 13: (3S)-Citryl-CoA <=> Oxaloacetate + Acetyl-CoA. Reaction R00354. No gene is listed for this step.

[Pentose phosphate pathway (Pentose phosphate cycle) (module M00004, partly present)]
Step 1: beta-D-Glucose 6-phosphate <=> D-Glucono-1,5-lactone 6-phosphate. Reaction R02736 or R10907. No gene is listed for this step.
Step 2: D-Glucono-1,5-lactone 6-phosphate <=> 6-Phospho-D-gluconate. Reaction R02035. No gene is listed for this step.
Step 3: 6-Phospho-D-gluconate <=> D-Ribulose 5-phosphate. Reaction R01528 or R10221. No gene is listed for this step.
Step 4: D-Ribulose 5-phosphate <=> D-Xylulose 5-phosphate. Reaction R01529 (rpe), as in step 4 of module M00007.
Step 5: From the product of step 3: D-Ribulose 5-phosphate <=> D-Ribose 5-phosphate. Reaction R01056 (rpiA), as in step 5 of module M00007.
Step 6: D-Ribose 5-phosphate + D-Xylulose 5-phosphate <=> Sedoheptulose 7-phosphate + D-Glyceraldehyde 3-phosphate. Reaction R01641 (tkt), as in step 3 of module M00007.
Step 7: Sedoheptulose 7-phosphate + D-Glyceraldehyde 3-phosphate <=> D-Erythrose 4-phosphate + D-Fructose 6-phosphate. Reaction R08575 (tal), as in step 2 of module M00007.
Step 8: D-Erythrose 4-phosphate + D-Xylulose 5-phosphate <=> D-Fructose 6-phosphate + D-Glyceraldehyde 3-phosphate. Reaction R01067 (tkt), as in step 1 of module M00007.
Step 9: D-Fructose 6-phosphate <=> alpha-D-Glucose 6-phosphate. alpha-D-Glucose 6-phosphate <=> D-Fructose 6-phosphate (R13199, EC 5.3.1.9). Catalysed by glucose-6-phosphate isomerase: pgi (LA02_1777).
Step 10: alpha-D-Glucose 6-phosphate <=> beta-D-Glucose 6-phosphate (R02739, EC 5.3.1.9). Catalysed by glucose-6-phosphate isomerase: pgi.

[Ectoine biosynthesis, aspartate => ectoine (module M00033, partly present)]
Step 1: L-Aspartate <=> 4-Phospho-L-aspartate. ATP + L-Aspartate <=> ADP + 4-Phospho-L-aspartate (R00480, EC 2.7.2.4). Catalysed by aspartate kinase: LA02_326, LA02_386; bifunctional aspartokinase / homoserine dehydrogenase 1: LA02_1926.
Step 2: 4-Phospho-L-aspartate <=> L-Aspartate 4-semialdehyde. L-Aspartate 4-semialdehyde + Orthophosphate + NADP+ <=> 4-Phospho-L-aspartate + NADPH + H+ (R02291, EC 1.2.1.11). Catalysed by aspartate-semialdehyde dehydrogenase: asd (LA02_1927).
Step 3: L-Aspartate 4-semialdehyde <=> L-2,4-Diaminobutanoate. L-Glutamate + L-Aspartate 4-semialdehyde <=> 2-Oxoglutarate + L-2,4-Diaminobutanoate (R06977, EC 2.6.1.76). Catalysed by diaminobutyrate-2-oxoglutarate transaminase: LA02_327.
Step 4: L-2,4-Diaminobutanoate <=> N(gamma)-Acetyldiaminobutyrate. Reaction R06978. No gene is listed for this step.
Step 5: N(gamma)-Acetyldiaminobutyrate <=> Ectoine. Reaction R06979. No gene is listed for this step.

[Further reactions]
- Acetyl-CoA <=> Malonyl-CoA. ATP + Acetyl-CoA + HCO3- <=> ADP + Orthophosphate + Malonyl-CoA (R00742, EC 6.4.1.2). Catalysed by acetyl-CoA carboxylase, biotin carboxylase subunit: accC (LA02_1885); acetyl-CoA carboxylase carboxyl transferase subunit alpha: accA (LA02_790); acetyl-CoA carboxylase carboxyl transferase subunit beta: accD (LA02_160); acetyl-CoA carboxylase biotin carboxyl carrier protein: accB (LA02_1886).
- (S)-3-Hydroxybutanoyl-CoA <=> Acetoacetyl-CoA. (S)-3-Hydroxybutanoyl-CoA + NAD+ <=> Acetoacetyl-CoA + NADH + H+ (R01975, EC 1.1.1.35). Catalysed by 3-hydroxyacyl-CoA dehydrogenase: LA02_855.
- Acetoacetyl-CoA <=> Acetyl-CoA. 2 Acetyl-CoA <=> CoA + Acetoacetyl-CoA (R00238, EC 2.3.1.16). Catalysed by acetyl-CoA acyltransferase: LA02_854.
- Oxaloacetate + Acetyl-CoA <=> Citrate. Citrate + CoA <=> Acetyl-CoA + H2O + Oxaloacetate (R00351, EC 2.3.3.1). Catalysed by citrate synthase: gltA (LA02_283).
- Isocitrate <=> Oxalosuccinate. Isocitrate + NADP+ <=> Oxalosuccinate + NADPH + H+ (R01899, EC 1.1.1.42). Catalysed by isocitrate dehydrogenase: LA02_859.
- Oxalosuccinate <=> 2-Oxoglutarate. Oxalosuccinate <=> 2-Oxoglutarate + CO2 (R00268, EC 1.1.1.42). Catalysed by isocitrate dehydrogenase: LA02_859.
- 2-Oxoglutarate <=> L-Glutamate. L-Glutamate + NADP+ + H2O <=> 2-Oxoglutarate + Ammonia + NADPH + H+ (R00248, EC 1.4.1.4). Catalysed by glutamate dehydrogenase (NADP+): gdh (LA02_766).
- 5-Oxopentanoate <=> Glutarate. 5-Oxopentanoate + NAD+ + H2O <=> Glutarate + NADH + H+ (R02401, EC 1.2.1.20). Catalysed by succinate-semialdehyde dehydrogenase / glutarate-semialdehyde dehydrogenase: LA02_578.
- L-2-Aminoadipate 6-semialdehyde <=> L-2-Aminoadipate (R13037). Catalysed by L-aminoadipate-semialdehyde dehydrogenase: LA02_1335.
- Glycine <=> L-Serine. 5,10-Methylenetetrahydrofolate + Glycine + H2O <=> Tetrahydrofolate + L-Serine (R00945, EC 2.1.2.1). Catalysed by glycine hydroxymethyltransferase: LA02_1103.
- 2-Phospho-D-glycerate <=> Phosphoenolpyruvate. 2-Phospho-D-glycerate <=> Phosphoenolpyruvate + H2O (R00658, EC 4.2.1.11). Catalysed by enolase 1/2/3: eno (LA02_1301), eno (LA02_1830).
- 3-Oxoadipyl-CoA <=> Succinyl-CoA. Succinyl-CoA + Acetyl-CoA <=> CoA + 3-Oxoadipyl-CoA (R00829, EC 2.3.1.16). Catalysed by acetyl-CoA acyltransferase: LA02_854.
- Acetate <=> Acetyl-CoA. ATP + Acetate + CoA <=> AMP + Diphosphate + Acetyl-CoA (R00235, EC 6.2.1.1). Catalysed by acetyl-CoA synthetase: acs (LA02_1612).
- 10-Formyltetrahydrofolate <=> 5,10-Methenyltetrahydrofolate. 5,10-Methenyltetrahydrofolate + H2O <=> 10-Formyltetrahydrofolate + H+ (R01655, EC 3.5.4.9). Catalysed by methylenetetrahydrofolate dehydrogenase (NADP+) / methenyltetrahydrofolate cyclohydrolase: folD (LA02_26).
- 5,10-Methenyltetrahydrofolate <=> 5,10-Methylenetetrahydrofolate. 5,10-Methylenetetrahydrofolate + NADP+ <=> 5,10-Methenyltetrahydrofolate + NADPH (R01220, EC 1.5.1.5). Catalysed by methylenetetrahydrofolate dehydrogenase (NADP+) / methenyltetrahydrofolate cyclohydrolase: folD.
- L-Lysine <=> Cadaverine. L-Lysine <=> Cadaverine + CO2 (R00462, EC 4.1.1.18). Catalysed by lysine decarboxylase: cadA (LA02_1952).
- (2R)-3-Sulfolactate <=> 3-Sulfopyruvate. (2R)-3-Sulfolactate + NAD+ <=> 3-Sulfopyruvate + NADH + H+ (R07136, EC 1.1.1.37). Catalysed by malate dehydrogenase: mdh.
- Oxaloacetate <=> Phosphoenolpyruvate. ATP + Oxaloacetate <=> ADP + Phosphoenolpyruvate + CO2 (R00341, EC 4.1.1.49). Catalysed by phosphoenolpyruvate carboxykinase (ATP): LA02_1909.
- Sulfate <=> Adenylyl sulfate. ATP + Sulfate <=> Diphosphate + Adenylyl sulfate (R00529, EC 2.7.7.4). Catalysed by sulfate adenylyltransferase subunit 1: cysN (LA02_906); sulfate adenylyltransferase subunit 2: cysD (LA02_904).
- Adenylyl sulfate <=> 3'-Phosphoadenylyl sulfate. ATP + Adenylyl sulfate <=> ADP + 3'-Phosphoadenylyl sulfate (R00509, EC 2.7.1.25). Catalysed by adenylylsulfate kinase: cysC (LA02_908).
- (Z)-But-2-ene-1,2,3-tricarboxylate <=> (2S,3R)-3-Hydroxybutane-1,2,3-tricarboxylate. (2S,3R)-3-Hydroxybutane-1,2,3-tricarboxylate <=> (Z)-But-2-ene-1,2,3-tricarboxylate + H2O (R04425, EC 4.2.1.99). Catalysed by aconitate hydratase A / 2-methylisocitrate dehydratase: acnA.
- Pyruvate <=> Phosphoenolpyruvate. ATP + Pyruvate <=> ADP + Phosphoenolpyruvate (R00200, EC 2.7.1.40). Catalysed by pyruvate kinase: pyk (LA02_1029).
- Pyruvate <=> Acetyl-CoA. Pyruvate + CoA + NAD+ <=> Acetyl-CoA + CO2 + NADH + H+ (R00209, EC 1.2.1.104). Catalysed by pyruvate dehydrogenase E1 component: aceE (LA02_804); dihydrolipoyl dehydrogenase: lpdA (LA02_806); pyruvate dehydrogenase E2 component (dihydrolipoyllysine-residue acetyltransferase): aceF (LA02_805).
- Succinate semialdehyde <=> Succinate. Succinate semialdehyde + NAD+ + H2O <=> Succinate + NADH + H+ (R00713, EC 1.2.1.16). Catalysed by succinate-semialdehyde dehydrogenase / glutarate-semialdehyde dehydrogenase: LA02_578.
- Succinate semialdehyde <=> Succinate. Succinate semialdehyde + NADP+ + H2O <=> Succinate + NADPH + H+ (R00714, EC 1.2.1.16, 1.2.1.79). Catalysed by succinate-semialdehyde dehydrogenase / glutarate-semialdehyde dehydrogenase: LA02_578.
- 2-Oxoglutarate <=> Succinyl-CoA. 2-Oxoglutarate + CoA + NAD+ <=> Succinyl-CoA + CO2 + NADH + H+ (R08549, EC 1.2.1.105). Catalysed by 2-oxoglutarate dehydrogenase E1 component: sucA (LA02_278); dihydrolipoyl dehydrogenase: lpdA; 2-oxoglutarate dehydrogenase E2 component (dihydrolipoamide succinyltransferase): sucB (LA02_277).
- L-Glutamate <=> 4-Aminobutanoate. L-Glutamate <=> 4-Aminobutanoate + CO2 (R00261, EC 4.1.1.15). Catalysed by glutamate decarboxylase: LA02_349.
- L-Glutamate <=> L-Glutamyl-tRNA(Glu). tRNA(Glu) + L-Glutamate + ATP <=> L-Glutamyl-tRNA(Glu) + Diphosphate + AMP (R05578, EC 6.1.1.17). Catalysed by glutamyl-tRNA synthetase: gltX (LA02_218).
- L-Glutamyl-tRNA(Glu) <=> (S)-4-Amino-5-oxopentanoate. L-Glutamyl-tRNA(Glu) + NADPH + H+ <=> (S)-4-Amino-5-oxopentanoate + tRNA(Glu) + NADP+ (R04109, EC 1.2.1.70). Catalysed by glutamyl-tRNA reductase: hemA (LA02_728).
- (S)-4-Amino-5-oxopentanoate <=> 5-Aminolevulinate. 5-Aminolevulinate <=> (S)-4-Amino-5-oxopentanoate (R02272, EC 5.4.3.8). Catalysed by glutamate-1-semialdehyde 2,1-aminomutase: hemL (LA02_1510).
- 5-Aminolevulinate <=> Porphobilinogen. 2 5-Aminolevulinate <=> Porphobilinogen + 2 H2O (R00036, EC 4.2.1.24). Catalysed by porphobilinogen synthase: LA02_1896.
- Porphobilinogen <=> Hydroxymethylbilane. 4 Porphobilinogen + H2O <=> Hydroxymethylbilane + 4 Ammonia (R00084, EC 2.5.1.61). Catalysed by hydroxymethylbilane synthase: hemC (LA02_586).
- Hydroxymethylbilane <=> Uroporphyrinogen III. Hydroxymethylbilane <=> Uroporphyrinogen III + H2O (R03165, EC 4.2.1.75). Catalysed by uroporphyrinogen-III synthase: LA02_976.
- 3-Phospho-D-glycerate <=> 3-Phosphonooxypyruvate. 3-Phospho-D-glycerate + NAD+ <=> 3-Phosphonooxypyruvate + NADH + H+ (R01513, EC 1.1.1.95). Catalysed by D-3-phosphoglycerate dehydrogenase / 2-oxoglutarate reductase: LA02_1110.
- D-Ribose 5-phosphate <=> 5-Phospho-alpha-D-ribose 1-diphosphate. ATP + D-Ribose 5-phosphate <=> AMP + 5-Phospho-alpha-D-ribose 1-diphosphate (R01049, EC 2.7.6.1). Catalysed by ribose-phosphate pyrophosphokinase: prs (LA02_1661).
- L-Serine <=> O-Acetyl-L-serine. L-Serine + Acetyl-CoA <=> O-Acetyl-L-serine + CoA (R00586, EC 2.3.1.30). Catalysed by serine O-acetyltransferase: LA02_215.
- Hydrogen sulfide + O-Acetyl-L-serine <=> Acetate + L-Cysteine. O-Acetyl-L-serine + Hydrogen sulfide <=> L-Cysteine + Acetate (R00897, EC 2.5.1.47). Catalysed by cysteine synthase: cysK (LA02_213).
- L-Serine <=> 5,10-Methylenetetrahydromethanopterin. L-Serine + 5,6,7,8-Tetrahydromethanopterin <=> 5,10-Methylenetetrahydromethanopterin + Glycine + H2O (R09099, EC 2.1.2.1). Catalysed by glycine hydroxymethyltransferase: LA02_1103.
- 2-Phospho-D-glycerate <=> 3-Phospho-D-glycerate (R01518, EC 5.4.2.12). Catalysed by 2,3-bisphosphoglycerate-independent phosphoglycerate mutase: gpmI (LA02_1793).
- alpha-D-Glucose 6-phosphate <=> beta-D-Fructose 6-phosphate (R02740, EC 5.3.1.9). Catalysed by glucose-6-phosphate isomerase: pgi.
- S-(Hydroxymethyl)glutathione <=> S-Formylglutathione. S-(Hydroxymethyl)glutathione + NAD+ <=> S-Formylglutathione + NADH + H+ (R06983, EC 1.1.1.284). Catalysed by S-(hydroxymethyl)glutathione dehydrogenase / alcohol dehydrogenase: LA02_33.
- L-Aspartate 4-semialdehyde <=> (2S,4S)-4-Hydroxy-2,3,4,5-tetrahydrodipicolinate. L-Aspartate 4-semialdehyde + Pyruvate <=> (2S,4S)-4-Hydroxy-2,3,4,5-tetrahydrodipicolinate + H2O (R10147, EC 4.3.3.7). Catalysed by 4-hydroxy-tetrahydrodipicolinate synthase: dapA (LA02_384).
- L-2,4-Diaminobutanoate <=> 1,3-Diaminopropane. L-2,4-Diaminobutanoate <=> 1,3-Diaminopropane + CO2 (R07650, EC 4.1.1.86). Catalysed by L-2,4-diaminobutyrate decarboxylase: LA02_328.
- 3-Hydroxypimeloyl-CoA <=> 3-Oxopimeloyl-CoA. 3-Hydroxypimeloyl-CoA + NAD+ <=> 3-Oxopimeloyl-CoA + NADH + H+ (R05305, EC 1.1.1.35). Catalysed by 3-hydroxyacyl-CoA dehydrogenase: LA02_855.
- 3-Oxopimeloyl-CoA <=> Glutaryl-CoA. 3-Oxopimeloyl-CoA + CoA <=> Glutaryl-CoA + Acetyl-CoA (R05586, EC 2.3.1.16). Catalysed by acetyl-CoA acyltransferase: LA02_854.
- Ammonia <=> L-Glutamine. ATP + L-Glutamate + Ammonia <=> ADP + Orthophosphate + L-Glutamine (R00253, EC 6.3.1.2). Catalysed by glutamine synthetase: gLN1 (LA02_266).
- Hydrogen sulfide <=> Polysulfide. n Hydrogen sulfide + n Quinone <=> Polysulfide + n Hydroquinone (R10152, EC 1.8.5.4). Catalysed by sulfide:quinone oxidoreductase: LA02_428.
- S-Sulfanylglutathione <=> Sulfite. S-Sulfanylglutathione + Oxygen + H2O <=> Glutathione + Sulfite (R08678, EC 1.13.11.18). Catalysed by sulfur dioxygenase: LA02_955.
- Thiosulfate <=> Sulfite. Thiosulfate + Cyanide ion <=> Sulfite + Thiocyanate (R01931, EC 2.8.1.1). Catalysed by thiosulfate/3-mercaptopyruvate sulfurtransferase: LA02_571.
- D-Glucose 1-phosphate <=> UDP-glucose. UTP + D-Glucose 1-phosphate <=> Diphosphate + UDP-glucose (R00289, EC 2.7.7.9). Catalysed by UTP--glucose-1-phosphate uridylyltransferase: galU (LA02_1613).
- UDP-glucose <=> UDP-glucuronate. UDP-glucose + H2O + 2 NAD+ <=> UDP-glucuronate + 2 NADH + 2 H+ (R00286, EC 1.1.1.22). Catalysed by UDPglucose 6-dehydrogenase: LA02_1163, LA02_885.
- O-Phospho-L-serine <=> L-Serine. O-Phospho-L-serine + H2O <=> L-Serine + Orthophosphate (R00582, EC 3.1.3.3). Catalysed by phosphoserine phosphatase: LA02_1757.
- Ethanol <=> Acetaldehyde. Ethanol + NAD+ <=> Acetaldehyde + NADH + H+ (R00754, EC 1.1.1.1). Catalysed by S-(hydroxymethyl)glutathione dehydrogenase / alcohol dehydrogenase: LA02_33.
- D-Fructose 1-phosphate <=> Glycerone phosphate. D-Fructose 1-phosphate <=> Glycerone phosphate + D-Glyceraldehyde (R02568, EC 4.1.2.13). Catalysed by fructose-bisphosphate aldolase, class II: fba.
- alpha-D-Glucose <=> beta-D-Glucose (R01602, EC 5.1.3.3). Catalysed by aldose 1-epimerase: LA02_1300.
- beta-D-Glucose <=> beta-D-Glucose 6-phosphate. ATP + beta-D-Glucose <=> ADP + beta-D-Glucose 6-phosphate (R01600, EC 2.7.1.2). Catalysed by glucokinase: glk (LA02_2007); glucokinase: LA02_1502, LA02_1833, LA02_1834.
- alpha-D-Glucose <=> alpha-D-Glucose 6-phosphate. ATP + alpha-D-Glucose <=> ADP + alpha-D-Glucose 6-phosphate (R01786, EC 2.7.1.2). Catalysed by glucokinase: glk; glucokinase: LA02_1502, LA02_1833, LA02_1834.
- D-Glucose 1-phosphate <=> alpha-D-Glucose 6-phosphate (R00959, EC 5.4.2.2). Catalysed by phosphoglucomutase: pgm (LA02_1939).
- L-Homoserine <=> O-Phospho-L-homoserine. ATP + L-Homoserine <=> ADP + O-Phospho-L-homoserine (R01771, EC 2.7.1.39). Catalysed by homoserine kinase: thrB (LA02_1925).
- O-Phospho-L-homoserine <=> L-Threonine. O-Phospho-L-homoserine + H2O <=> L-Threonine + Orthophosphate (R01466, EC 4.2.3.1). Catalysed by threonine synthase: thrC (LA02_1694), thrC (LA02_1924).
- L-Homoserine <=> L-Aspartate 4-semialdehyde. L-Homoserine + NAD+ <=> L-Aspartate 4-semialdehyde + NADH + H+ (R01773, EC 1.1.1.3). Catalysed by bifunctional aspartokinase / homoserine dehydrogenase 1: LA02_1926.
- L-Homoserine <=> L-Aspartate 4-semialdehyde. L-Homoserine + NADP+ <=> L-Aspartate 4-semialdehyde + NADPH + H+ (R01775, EC 1.1.1.3). Catalysed by bifunctional aspartokinase / homoserine dehydrogenase 1: LA02_1926.
- L-Homoserine <=> O-Succinyl-L-homoserine. Succinyl-CoA + L-Homoserine <=> CoA + O-Succinyl-L-homoserine (R01777, EC 2.3.1.46). Catalysed by homoserine O-succinyltransferase/O-acetyltransferase: LA02_1943.
- Testosterone <=> Androstenedione. Testosterone + NAD+ <=> Androstenedione + NADH + H+ (R01836, EC 1.1.1.51). Catalysed by 3(or 17)beta-hydroxysteroid dehydrogenase: LA02_1545.
- Testosterone <=> Androstenedione. Testosterone + NADP+ <=> Androstenedione + NADPH + H+ (R01838, EC 1.1.1.51). Catalysed by 3(or 17)beta-hydroxysteroid dehydrogenase: LA02_1545.
- (4R,7R)-4-Isopropenyl-7-methyl-2-oxo-oxepanone <=> (3R)-6-Hydroxy-3-isopropenyl-heptanoate. (4R,7R)-4-Isopropenyl-7-methyl-2-oxo-oxepanone + H2O <=> (3R)-6-Hydroxy-3-isopropenyl-heptanoate (R06390, EC 3.1.1.83). Catalysed by epsilon-lactone hydrolase: LA02_1643.
- epsilon-Caprolactone <=> 6-Hydroxyhexanoic acid. epsilon-Caprolactone + H2O <=> 6-Hydroxyhexanoic acid (R03751, EC 3.1.1.83). Catalysed by epsilon-lactone hydrolase: LA02_1643.
- meso-2,6-Diaminoheptanedioate <=> L-Lysine. meso-2,6-Diaminoheptanedioate <=> L-Lysine + CO2 (R00451, EC 4.1.1.20). Catalysed by diaminopimelate decarboxylase: LA02_382, lysA (LA02_768).
- 7-Methyl-3-oxo-6-octenoyl-CoA <=> 5-Methylhex-4-enoyl-CoA + Acetyl-CoA. 7-Methyl-3-oxo-6-octenoyl-CoA + CoA <=> 5-Methylhex-4-enoyl-CoA + Acetyl-CoA (R08091, EC 2.3.1.16). Catalysed by acetyl-CoA acyltransferase: LA02_854.
- 5-Methyl-3-oxo-4-hexenoyl-CoA <=> 3-Methylcrotonyl-CoA. 5-Methyl-3-oxo-4-hexenoyl-CoA + CoA <=> 3-Methylcrotonyl-CoA + Acetyl-CoA (R08095, EC 2.3.1.16). Catalysed by acetyl-CoA acyltransferase: LA02_854.
- 4-Hydroxyphenylglyoxylate <=> 4-Hydroxybenzaldehyde. 4-Hydroxyphenylglyoxylate <=> 4-Hydroxybenzaldehyde + CO2 (R02672, EC 4.1.1.7). Catalysed by benzoylformate decarboxylase: LA02_1130.
- O-Phospho-L-serine <=> 3-Phosphonooxypyruvate. O-Phospho-L-serine + 2-Oxoglutarate <=> 3-Phosphonooxypyruvate + L-Glutamate (R04173, EC 2.6.1.52). Catalysed by phosphoserine aminotransferase: LA02_1572.
- 2,3,4,5-Tetrahydrodipicolinate <=> (2S,4S)-4-Hydroxy-2,3,4,5-tetrahydrodipicolinate. 2,3,4,5-Tetrahydrodipicolinate + NAD+ + H2O <=> (2S,4S)-4-Hydroxy-2,3,4,5-tetrahydrodipicolinate + NADH + H+ (R04198, EC 1.17.1.8). Catalysed by 4-hydroxy-tetrahydrodipicolinate reductase: LA02_385.
- 2,3,4,5-Tetrahydrodipicolinate <=> (2S,4S)-4-Hydroxy-2,3,4,5-tetrahydrodipicolinate. 2,3,4,5-Tetrahydrodipicolinate + NADP+ + H2O <=> (2S,4S)-4-Hydroxy-2,3,4,5-tetrahydrodipicolinate + NADPH + H+ (R04199, EC 1.17.1.8). Catalysed by 4-hydroxy-tetrahydrodipicolinate reductase: LA02_385.
- 2,3,4,5-Tetrahydrodipicolinate <=> N-Succinyl-2-L-amino-6-oxoheptanedioate. Succinyl-CoA + 2,3,4,5-Tetrahydrodipicolinate + H2O <=> CoA + N-Succinyl-2-L-amino-6-oxoheptanedioate (R04365, EC 2.3.1.117). Catalysed by 2,3,4,5-tetrahydropyridine-2,6-dicarboxylate N-succinyltransferase: LA02_383.
- trans-3-Chloro-2-propene-1-ol <=> trans-3-Chloroallyl aldehyde. trans-3-Chloro-2-propene-1-ol + NAD+ <=> trans-3-Chloroallyl aldehyde + NADH + H+ (R05233, EC 1.1.1.1). Catalysed by S-(hydroxymethyl)glutathione dehydrogenase / alcohol dehydrogenase: LA02_33.
- cis-3-Chloro-2-propene-1-ol <=> cis-3-Chloroallyl aldehyde. cis-3-Chloro-2-propene-1-ol + NAD+ <=> cis-3-Chloroallyl aldehyde + NADH + H+ (R05234, EC 1.1.1.1). Catalysed by S-(hydroxymethyl)glutathione dehydrogenase / alcohol dehydrogenase: LA02_33.
- Benzoylacetyl-CoA <=> Benzoyl-CoA. Benzoylacetyl-CoA + CoA <=> Benzoyl-CoA + Acetyl-CoA (R05506, EC 2.3.1.16). Catalysed by acetyl-CoA acyltransferase: LA02_854.
- (4S,7R)-4-Isopropenyl-7-methyl-2-oxo-oxepanone <=> (3S)-6-Hydroxy-3-isopropenyl-heptanoate. (4S,7R)-4-Isopropenyl-7-methyl-2-oxo-oxepanone + H2O <=> (3S)-6-Hydroxy-3-isopropenyl-heptanoate (R06392, EC 3.1.1.83). Catalysed by epsilon-lactone hydrolase: LA02_1643.
- 1-Hydroxymethylnaphthalene <=> 1-Naphthaldehyde. 1-Hydroxymethylnaphthalene + NAD+ <=> 1-Naphthaldehyde + NADH + H+ (R06917, EC 1.1.1.1). Catalysed by S-(hydroxymethyl)glutathione dehydrogenase / alcohol dehydrogenase: LA02_33.
- (2-Naphthyl)methanol <=> 2-Naphthaldehyde. (2-Naphthyl)methanol + NAD+ <=> 2-Naphthaldehyde + NADH + H+ (R06927, EC 1.1.1.1). Catalysed by S-(hydroxymethyl)glutathione dehydrogenase / alcohol dehydrogenase: LA02_33.
- alpha-Oxo-benzeneacetic acid <=> Benzaldehyde. alpha-Oxo-benzeneacetic acid <=> Benzaldehyde + CO2 (R01764, EC 4.1.1.7). Catalysed by benzoylformate decarboxylase: LA02_1130.
- Trinitrotoluene <=> 4-Hydroxylamino-2,6-dinitrotoluene. Trinitrotoluene + 2 NADPH + 2 H+ <=> 4-Hydroxylamino-2,6-dinitrotoluene + 2 NADP+ + H2O (R08014, EC 1.-.-.-). Catalysed by nitroreductase / dihydropteridine reductase: LA02_221.
- Trinitrotoluene <=> 4-Hydroxylamino-2,6-dinitrotoluene. Trinitrotoluene + 2 NADH + 2 H+ <=> 4-Hydroxylamino-2,6-dinitrotoluene + 2 NAD+ + H2O (R08017, EC 1.-.-.-). Catalysed by nitroreductase / dihydropteridine reductase: LA02_221.
- Trinitrotoluene <=> 2-Hydroxylamino-4,6-dinitrotoluene. Trinitrotoluene + 2 NADH + 2 H+ <=> 2-Hydroxylamino-4,6-dinitrotoluene + 2 NAD+ + H2O (R08042, EC 1.-.-.-). Catalysed by nitroreductase / dihydropteridine reductase: LA02_221.
- Epiandrosterone <=> 5alpha-Androstane-3,17-dione. Epiandrosterone + NAD+ <=> 5alpha-Androstane-3,17-dione + NADH + H+ (R09956, EC 1.1.1.51). Catalysed by 3(or 17)beta-hydroxysteroid dehydrogenase: LA02_1545.
- Dehydroepiandrosterone <=> 5-Androstene-3,17-dione. Dehydroepiandrosterone + NAD+ <=> 5-Androstene-3,17-dione + NADH + H+ (R09957, EC 1.1.1.51). Catalysed by 3(or 17)beta-hydroxysteroid dehydrogenase: LA02_1545.
- 3,24-Dioxocholest-4-en-26-oyl-CoA <=> 3-Oxochol-4-en-24-oyl-CoA. 3,24-Dioxocholest-4-en-26-oyl-CoA + CoA <=> 3-Oxochol-4-en-24-oyl-CoA + Propanoyl-CoA (R13467, EC 2.3.1.16). Catalysed by acetyl-CoA acyltransferase: LA02_854.
- 3,22-Dioxochol-4-en-24-oyl-CoA <=> 3-Oxopregnene-20-carboxyl-CoA. 3,22-Dioxochol-4-en-24-oyl-CoA + CoA <=> 3-Oxopregnene-20-carboxyl-CoA + Acetyl-CoA (R13471, EC 2.3.1.16). Catalysed by acetyl-CoA acyltransferase: LA02_854.
- 3-[(3aS,4S,5R,7aS)-5-Hydroxy-7a-methyl-1-oxooctahydro-1H-inden-4-yl]-3-oxopropanoyl-CoA <=> (3aS,4S,5R,7aS)-5-Hydroxy-7a-methyl-1-oxooctahydro-1H-indene-4-carboxyl-CoA + Acetyl-CoA. 3-[(3aS,4S,5R,7aS)-5-Hydroxy-7a-methyl-1-oxooctahydro-1H-inden-4-yl]-3-oxopropanoyl-CoA + CoA <=> (3aS,4S,5R,7aS)-5-Hydroxy-7a-methyl-1-oxooctahydro-1H-indene-4-carboxyl-CoA + Acetyl-CoA (R13479, EC 2.3.1.16). Catalysed by acetyl-CoA acyltransferase: LA02_854.
- 9-Carboxy-6-methyl-3,7-dioxononanoyl-CoA <=> 7-Carboxy-4-methyl-5-oxoheptanoyl-CoA. 9-Carboxy-6-methyl-3,7-dioxononanoyl-CoA + CoA <=> 7-Carboxy-4-methyl-5-oxoheptanoyl-CoA + Acetyl-CoA (R13483, EC 2.3.1.16). Catalysed by acetyl-CoA acyltransferase: LA02_854.

[Modules complete in this genome]
- Pentose phosphate pathway, non-oxidative phase, fructose-6P => ribose-5P (M00007)
- Phosphate acetyltransferase-acetate kinase pathway, acetyl-CoA => acetate (M00579)
- CAM (Crassulacean acid metabolism), dark (M00168)
